Pathway: Lysine biosynthesis - Burkholderia thailandensis H0587
KEGG pathway btz00300
Organism: Burkholderia thailandensis H0587 (Prokaryotes > Bacteria > Betaproteobacteria > Burkholderia)
Derived from the reference map by orthology, which does not show that the pathway is active here.
Class: Metabolism > Amino acid metabolism

Lysine biosynthesis, succinyl-DAP pathway, aspartate => lysine (module M00016, complete in this genome):
1. L-Aspartate => 4-Phospho-L-aspartate. ATP + L-Aspartate <=> ADP + 4-Phospho-L-aspartate (R00480, EC 2.7.2.4). Catalysed by aspartate kinase: BTL_1630.
2. 4-Phospho-L-aspartate => L-Aspartate 4-semialdehyde. L-Aspartate 4-semialdehyde + Orthophosphate + NADP+ <=> 4-Phospho-L-aspartate + NADPH + H+ (R02291, EC 1.2.1.11). Catalysed by aspartate-semialdehyde dehydrogenase: asd (BTL_3467).
3. L-Aspartate 4-semialdehyde => (2S,4S)-4-Hydroxy-2,3,4,5-tetrahydrodipicolinate. L-Aspartate 4-semialdehyde + Pyruvate <=> (2S,4S)-4-Hydroxy-2,3,4,5-tetrahydrodipicolinate + H2O (R10147, EC 4.3.3.7). Catalysed by 4-hydroxy-tetrahydrodipicolinate synthase: dapA (BTL_1611), BTL_2900, dapA (BTL_49).
4. (2S,4S)-4-Hydroxy-2,3,4,5-tetrahydrodipicolinate => 2,3,4,5-Tetrahydrodipicolinate. 2,3,4,5-Tetrahydrodipicolinate + NAD+ + H2O <=> (2S,4S)-4-Hydroxy-2,3,4,5-tetrahydrodipicolinate + NADH + H+ (R04198, EC 1.17.1.8). Catalysed by 4-hydroxy-tetrahydrodipicolinate reductase: dapB (BTL_902). Alternatively: 2,3,4,5-Tetrahydrodipicolinate + NADP+ + H2O <=> (2S,4S)-4-Hydroxy-2,3,4,5-tetrahydrodipicolinate + NADPH + H+ (R04199, EC 1.17.1.8). Catalysed by 4-hydroxy-tetrahydrodipicolinate reductase: dapB.
5. 2,3,4,5-Tetrahydrodipicolinate => N-Succinyl-2-L-amino-6-oxoheptanedioate. Succinyl-CoA + 2,3,4,5-Tetrahydrodipicolinate + H2O <=> CoA + N-Succinyl-2-L-amino-6-oxoheptanedioate (R04365, EC 2.3.1.117). Catalysed by 2,3,4,5-tetrahydropyridine-2,6-dicarboxylate N-succinyltransferase: dapD (BTL_1701).
6. N-Succinyl-2-L-amino-6-oxoheptanedioate <=> N-Succinyl-LL-2,6-diaminoheptanedioate. N-Succinyl-LL-2,6-diaminoheptanedioate + 2-Oxoglutarate <=> N-Succinyl-2-L-amino-6-oxoheptanedioate + L-Glutamate (R04475, EC 2.6.1.17). Catalysed by acetylornithine/N-succinyldiaminopimelate aminotransferase: argD (BTL_2910); N-succinyldiaminopimelate aminotransferase: dapC (BTL_1702).
7. N-Succinyl-LL-2,6-diaminoheptanedioate => LL-2,6-Diaminoheptanedioate. N-Succinyl-LL-2,6-diaminoheptanedioate + H2O <=> Succinate + LL-2,6-Diaminoheptanedioate (R02734, EC 3.5.1.18). Catalysed by succinyl-diaminopimelate desuccinylase: dapE (BTL_1699).
8. LL-2,6-Diaminoheptanedioate <=> meso-2,6-Diaminoheptanedioate (R02735, EC 5.1.1.7). Catalysed by diaminopimelate epimerase: dapF (BTL_203).
9. meso-2,6-Diaminoheptanedioate => L-Lysine. meso-2,6-Diaminoheptanedioate <=> L-Lysine + CO2 (R00451, EC 4.1.1.20). Catalysed by diaminopimelate decarboxylase: BTL_4851, lysA (BTL_616).

Further reactions:
* 2-Oxoadipate <=> L-2-Aminoadipate. L-2-Aminoadipate + 2-Oxoglutarate <=> 2-Oxoadipate + L-Glutamate (R01939, EC 2.6.1.39). Catalysed by 2-aminoadipate transaminase: BTL_2689, BTL_3686.
* meso-2,6-Diaminoheptanedioate => UDP-N-acetylmuramoyl-L-alanyl-gamma-D-glutamyl-meso-2,6-diaminopimelate. ATP + UDP-N-acetylmuramoyl-L-alanyl-D-glutamate + meso-2,6-Diaminoheptanedioate <=> ADP + Orthophosphate + UDP-N-acetylmuramoyl-L-alanyl-gamma-D-glutamyl-meso-2,6-diaminopimelate (R02788, EC 6.3.2.13). Catalysed by UDP-N-acetylmuramoyl-L-alanyl-D-glutamate--2,6-diaminopimelate ligase: murE (BTL_785).
* UDP-N-acetylmuramoyl-L-alanyl-gamma-D-glutamyl-meso-2,6-diaminopimelate => UDP-N-acetylmuramoyl-L-alanyl-D-glutamyl-6-carboxy-L-lysyl-D-alanyl-D-alanine. ATP + UDP-N-acetylmuramoyl-L-alanyl-gamma-D-glutamyl-meso-2,6-diaminopimelate + D-Alanyl-D-alanine <=> ADP + Orthophosphate + UDP-N-acetylmuramoyl-L-alanyl-D-glutamyl-6-carboxy-L-lysyl-D-alanyl-D-alanine (R04617, EC 6.3.2.10). Catalysed by UDP-N-acetylmuramoyl-tripeptide--D-alanyl-D-alanine ligase: murF (BTL_786).
* L-Homoserine <=> L-Aspartate 4-semialdehyde. L-Homoserine + NAD+ <=> L-Aspartate 4-semialdehyde + NADH + H+ (R01773, EC 1.1.1.3). Catalysed by homoserine dehydrogenase: BTL_1873.
* L-Homoserine <=> L-Aspartate 4-semialdehyde. L-Homoserine + NADP+ <=> L-Aspartate 4-semialdehyde + NADPH + H+ (R01775, EC 1.1.1.3). Catalysed by homoserine dehydrogenase: BTL_1873.

Modules complete in this genome:
* Lysine biosynthesis, succinyl-DAP pathway, aspartate => lysine (M00016)
